# Degradation of aromatic compounds - Streptococcus lutetiensis
KEGG pathway slu01220
Organism: Streptococcus lutetiensis (Prokaryotes > Bacteria > Bacilli > Streptococcus)
The steps and any description are KEGG's general ones. This genome's genes are matched to them by orthology.
Class: Pathway map

## Reactions
* 2-Hydroxymuconate <=> gamma-Oxalocrotonate (R03966, EC 5.3.2.6). Catalysed by 4-oxalocrotonate tautomerase: KE3_0896.
* Acetaldehyde => Acetyl-CoA. Acetaldehyde + CoA + NAD+ <=> Acetyl-CoA + NADH + H+ (R00228, EC 1.2.1.10). Catalysed by acetaldehyde dehydrogenase / alcohol dehydrogenase: KE3_0170.
* 2-Hydroxy-5-methyl-cis,cis-muconate <=> 2-Oxo-5-methyl-cis-muconate (R05389, EC 5.3.2.6). Catalysed by 4-oxalocrotonate tautomerase: KE3_0896.
* 2-Carboxy-2,5-dihydro-5-oxofuran-2-acetate => 2-Oxo-2,3-dihydrofuran-5-acetate. 2-Carboxy-2,5-dihydro-5-oxofuran-2-acetate <=> 2-Oxo-2,3-dihydrofuran-5-acetate + CO2 (R03470, EC 4.1.1.44). Catalysed by 4-carboxymuconolactone decarboxylase: KE3_0747.
* 1-Hydroxymethylnaphthalene => 1-Naphthaldehyde. 1-Hydroxymethylnaphthalene + NAD+ <=> 1-Naphthaldehyde + NADH + H+ (R06917, EC 1.1.1.1). Catalysed by acetaldehyde dehydrogenase / alcohol dehydrogenase: KE3_0170.
* (2-Naphthyl)methanol => 2-Naphthaldehyde. (2-Naphthyl)methanol + NAD+ <=> 2-Naphthaldehyde + NADH + H+ (R06927, EC 1.1.1.1). Catalysed by acetaldehyde dehydrogenase / alcohol dehydrogenase: KE3_0170.
